Cardiolipin Biosynthesis CL(10:0/11:0/i-12:0/13:0) (SMP0598061)

Organism: Rattus norvegicus
Category: Metabolite Pathway / Metabolic
Propagated by homology from SMP0176227

Description
Cardiolipin (CL) is an important component of the inner mitochondrial membrane where it constitutes about 20% of the total lipid composition. It is essential for the optimal function of numerous enzymes that are involved in mitochondrial energy metabolism (Wikipedia). Cardiolipin biosynthesis occurs mainly in the mitochondria, but there also exists an alternative synthesis route for CDP-diacylglycerol that takes place in the endoplasmic reticulum. This second route may supplement this pathway. All membrane-localized enzymes are coloured dark green in the image. First, dihydroxyacetone phosphate (or glycerone phosphate) from glycolysis is used by the cytosolic enzyme glycerol-3-phosphate dehydrogenase [NAD(+)] to synthesize sn-glycerol 3-phosphate. Second, the mitochondrial outer membrane enzyme glycerol-3-phosphate acyltransferase esterifies an acyl-group to the sn-1 position of sn-glycerol 3-phosphate to form 1-acyl-sn-glycerol 3-phosphate (lysophosphatidic acid or LPA). Third, the enzyme 1-acyl-sn-glycerol-3-phosphate acyltransferase converts LPA into phosphatidic acid (PA or 1,2-diacyl-sn-glycerol 3-phosphate) by esterifying an acyl-group to the sn-2 position of the glycerol backbone. PA is then transferred to the inner mitochondrial membrane to continue cardiolipin synthesis. Fourth, magnesium-dependent phosphatidate cytidylyltransferase catalyzes the conversion of PA into CDP-diacylglycerol. Fifth, CDP-diacylglycerol--glycerol-3-phosphate 3-phosphatidyltransferase synthesizes phosphatidylglycerophosphate (PGP). Sixth, phosphatidylglycerophosphatase and protein-tyrosine phosphatase dephosphorylates PGP to form phosphatidylglycerol (PG). Last, cardiolipin synthase catalyzes the synthesis of cardiolipin by transferring a phosphatidyl group from a second CDP-diacylglycerol to PG. It requires a divalent metal cation cofactor.

References
PMID 15057822, PMID 22673903, PMID 15489334, PMID 15632090